One subsystem of ST32115_grampos_2022gapclosed (jeremymchacon/comets_protocols), a genome-scale metabolic model of an organism or community that the file does not name: 113 reactions and 95 genes.
The model file names no subsystems; reactions are grouped by the subsystem or pathway that their identifiers have in BiGG, VMH, KEGG or MetaCyc, so a group may be only a fragment of its pathway.

1. 2',3'-cyclic-nucleotide phosphodiesterase (UMP) (periplasm), EC 3.1.4.16
   2',3'-Cyclic UMP + H2O → 3'-UMP + H+  (periplasm)
   Genes: ST2845486833

2. 3'-nucleotidase (UMP) (periplasm), EC 3.1.3.6
   3'-UMP + H2O → Phosphate + Uridine  (periplasm)
   Genes: ST2845486833

3. 2',3'-cyclic-nucleotide phosphodiesterase (CMP) (periplasm), EC 3.1.4.16
   2',3'-Cyclic CMP + H2O → 3'-cmp + H+  (periplasm)
   Genes: ST2845486833

4. 3'-nucleotidase (CMP) (periplasm), EC 3.1.3.6
   3'-cmp + H2O → Cytidine + Phosphate  (periplasm)
   Genes: ST2845486833

5. 2',3'-cyclic-nucleotide phosphodiesterase (AMP) (periplasm), EC 3.1.4.16
   2',3'-Cyclic AMP + H2O → 3'-AMP + H+  (periplasm)
   Genes: ST2845486833

6. 3'-nucleotidase (AMP) (periplasm), EC 3.1.3.6
   3'-AMP + H2O → Adenosine + Phosphate  (periplasm)
   Genes: ST2845486833

7. 2',3'-cyclic-nucleotide phosphodiesterase (GMP) (periplasm), EC 3.1.4.16
   2',3'-Cyclic GMP + H2O → 3'-GMP + H+  (periplasm)
   Genes: ST2845486833

8. 3'-nucleotidase (GMP) (periplasm), EC 3.1.3.6
   3'-GMP + H2O → Guanosine + Phosphate  (periplasm)
   Genes: ST2845486833

9. Adenylate kinase, EC 2.7.4.3
   AMP + ATP ⇌ 2 ADP  (cytosol)
   Genes: ST2845483300

10. Adentylate kinase (GTP), EC 2.7.4.4
   AMP + GTP ⇌ ADP + GDP  (cytosol)
   Genes: ST2845483300

11. Adenylate cyclase, EC 4.6.1.1
   ATP → CAMP + Diphosphate  (cytosol)
   Genes: G_ST2845483512 or ST2845486181

12. 3',5'-cyclic-nucleotide phosphodiesterase, EC 3.1.4.53
   CAMP + H2O → AMP + H+  (cytosol)
   Genes: ST2845485318

13. ADPribose diphosphatase, EC 3.6.1.13
   ADPribose + H2O → AMP + 2 H+ + Alpha-D-Ribose 5-phosphate  (cytosol)
   Genes: G_ST2845483652 or ST2845483908 or ST2845484073 or ST2845484080 or ST2845484455 or ST2845486198 or ST2845486438 or ST2845486622

14. Ap4A synthetase, EC 2.7.7
   2 ATP + H+ → P1,P4-Bis(5'-adenosyl) tetraphosphate + Diphosphate  (cytosol)
   Genes: ST2845485275

15. Ap4A hydrolase, EC 3.6.1.41
   P1,P4-Bis(5'-adenosyl) tetraphosphate + H2O → 2 ADP + 2 H+  (cytosol)
   Genes: G_ST2845484517 or ST2845486379

16. ATP amine hydrolysis (spontaneous), EC 3.5.4.18
   ATP + H+ + H2O → ITP + Ammonium  (cytosol)
   Genes: none (spontaneous)

17. Adentylate kinase (ITP)
   AMP + ITP ⇌ ADP + IDP  (cytosol)
   Genes: ST2845483300

18. Nucleoside-triphosphatase (ITP), EC 3.6.1.5
   H2O + ITP → H+ + IDP + Phosphate  (cytosol)
   Genes: ST2845483773

19. Nucleoside triphosphate pyrophosphorylase (itp), EC 3.6.1.8
   H2O + ITP → H+ + IMP + Diphosphate  (cytosol)
   Genes: G_ST2845481656 or ST2845481831

20. 5'-nucleotidase (IMP), EC 3.1.3.5
   H2O + IMP → Inosine + Phosphate  (cytosol)
   Genes: ST2845482742

21. Purine-nucleoside phosphorylase (Inosine), EC 2.4.2.15
   Inosine + Phosphate ⇌ Hypoxanthine + Alpha-D-Ribose 1-phosphate  (cytosol)
   Genes: ST2845483480

22. Hypoxanthine dehydrogenase, EC 1.17.1.4
   H2O + Hypoxanthine + Nicotinamide adenine dinucleotide → H+ + Nicotinamide adenine dinucleotide - reduced + Xanthine  (cytosol)
   Genes: G_ST2845481702 or ST2845484693 or ST2845484695 or ST2845489348 or (G_ST2845481702 and ST2845485189) or (G_ST2845485582 and ST2845485583) or (G_ST2845486282 and ST2845489348) or (G_ST2845489347 and ST2845489348) or (G_ST2845481702 and ST2845486282 and ST2845489348)

23. Purine-nucleoside phosphorylase (Xanthosine), EC 2.4.2.1
   Phosphate + Xanthosine ⇌ Alpha-D-Ribose 1-phosphate + Xanthine  (cytosol)
   Genes: ST2845483480

24. Purine-nucleoside phosphorylase (Adenosine), EC 2.4.2.1
   Adenosine + Phosphate ⇌ Adenine + Alpha-D-Ribose 1-phosphate  (cytosol)
   Genes: ST2845483480

25. Adenine phosphoribosyltransferase, EC 2.4.2.8
   Adenine + 5-Phospho-alpha-D-ribose 1-diphosphate → AMP + Diphosphate  (cytosol)
   Genes: ST2845486362

26. Purine-nucleoside phosphorylase (Deoxyadenosine), EC 2.4.2.1
   Deoxyadenosine + Phosphate ⇌ 2-Deoxy-D-ribose 1-phosphate + Adenine  (cytosol)
   Genes: ST2845483480

27. Purine-nucleoside phosphorylase (Deoxyguanosine), EC 2.4.2.4
   Deoxyguanosine + Phosphate ⇌ 2-Deoxy-D-ribose 1-phosphate + Guanine  (cytosol)
   Genes: ST2845483480

28. Purine-nucleoside phosphorylase (Deoxyinosine), EC 2.4.2.4
   Deoxyinosine + Phosphate ⇌ 2-Deoxy-D-ribose 1-phosphate + Hypoxanthine  (cytosol)
   Genes: ST2845483480

29. Thymidine phosphorylase, EC 2.4.2.4
   Phosphate + Thymidine ⇌ 2-Deoxy-D-ribose 1-phosphate + Thymine  (cytosol)
   Genes: ST2845483444

30. Hypoxanthine phosphoribosyltransferase (Hypoxanthine), EC 2.4.2.8
   Hypoxanthine + 5-Phospho-alpha-D-ribose 1-diphosphate → IMP + Diphosphate  (cytosol)
   Genes: G_ST2845482830 or ST2845482985

31. Guanine phosphoribosyltransferase, EC 2.4.2.8
   Guanine + 5-Phospho-alpha-D-ribose 1-diphosphate → GMP + Diphosphate  (cytosol)
   Genes: G_ST2845482830 or ST2845482985

32. Guanylate kinase (GMP:ATP), EC 2.7.4.8
   ATP + GMP ⇌ ADP + GDP  (cytosol)
   Genes: G_ST2845485698 or ST2845486325

33. 5'-nucleotidase (GMP), EC 3.1.3.5
   GMP + H2O → Guanosine + Phosphate  (cytosol)
   Genes: ST2845486833

34. Purine-nucleoside phosphorylase (Guanosine), EC 2.4.2.15
   Guanosine + Phosphate ⇌ Guanine + Alpha-D-Ribose 1-phosphate  (cytosol)
   Genes: ST2845483480

35. Xanthine dehydrogenase, EC 1.17.1.4
   H2O + Nicotinamide adenine dinucleotide + Xanthine → H+ + Nicotinamide adenine dinucleotide - reduced + Urate  (cytosol)
   Genes: G_ST2845481702 or ST2845484693 or ST2845484695 or ST2845487303 or ST2845489348 or (G_ST2845481702 and ST2845485189) or (G_ST2845485582 and ST2845485583) or (G_ST2845486282 and ST2845489348) or (G_ST2845489347 and ST2845489348) or (G_ST2845481702 and ST2845486282 and ST2845489348)

36. Xanthine phosphoribosyltransferase, EC 2.4.2.8
   5-Phospho-alpha-D-ribose 1-diphosphate + Xanthine → Diphosphate + Xanthosine 5'-phosphate  (cytosol)
   Genes: ST2845482830

37. 5'-nucleotidase (XMP), EC 3.1.3.5
   H2O + Xanthosine 5'-phosphate → Phosphate + Xanthosine  (cytosol)
   Genes: G_ST2845482742 or ST2845486833

38. Cytosine deaminase, EC 3.5.4.1
   Cytosine + H+ + H2O → Ammonium + Uracil  (cytosol)
   Genes: G_ST2845482430 or ST2845482899 or ST2845483238

39. Pyrimidine oxygenase
   H+ + Nicotinamide adenine dinucleotide - reduced + O2 + Uracil → Nicotinamide adenine dinucleotide + Ureidoacrylate peracid  (cytosol)
   Genes: G_ST2845488342 or (G_ST2845482216 and ST2845484500) or (G_ST2845484500 and ST2845488342)

40. Peroxyureidoacrylate hydrolase, EC 3.5.1.110
   H2O + Ureidoacrylate peracid → Carbamate + H+ + Peroxyaminoacrylate  (cytosol)
   Genes: ST2845484897

41. Carbamate deaminase, EC 4.2.1.104
   Carbamate + 2 H+ → CO2 + Ammonium  (cytosol)
   Genes: none (spontaneous)

42. Peroxyaminoacrylate reductase
   Nicotinamide adenine dinucleotide - reduced + Peroxyaminoacrylate → 3-Aminoacrylate + H2O + Nicotinamide adenine dinucleotide  (cytosol)
   Genes: ST2845484915

43. 3-aminoacrylate hydrolase, EC 3.5.1.-
   3-Aminoacrylate + H+ + H2O → Malonate semialdehyde + Ammonium  (cytosol)
   Genes: ST2845485137

44. Uracil phosphoribosyltransferase, EC 2.4.2.9
   5-Phospho-alpha-D-ribose 1-diphosphate + Uracil → Diphosphate + UMP  (cytosol)
   Genes: G_ST2845482426 or ST2845486334

45. 5'-nucleotidase (UMP), EC 3.1.3.5
   H2O + UMP → Phosphate + Uridine  (cytosol)
   Genes: G_ST2845482742 or ST2845484148 or ST2845486833

46. Uridine kinase  ATPUridine, EC 2.7.1.48
   ATP + Uridine → ADP + H+ + UMP  (cytosol)
   Genes: ST2845485694

47. UMP kinase, EC 2.7.4.4
   ATP + UMP ⇌ ADP + UDP  (cytosol)
   Genes: G_ST2845484216 or ST2845486604

48. Uridine kinase (GTP:Uridine), EC 2.7.1.48
   GTP + Uridine → GDP + H+ + UMP  (cytosol)
   Genes: ST2845485694

49. Cytidylate kinase (CMP), EC 2.7.4.25
   ATP + CMP ⇌ ADP + CDP  (cytosol)
   Genes: ST2845486604

50. Nucleoside-diphosphate kinase (ATP:CDP), EC 2.7.4.6
   ATP + CDP ⇌ ADP + CTP  (cytosol)
   Genes: ST2845486969

51. Nucleoside-triphosphatase (CTP), EC 3.6.1.5
   CTP + H2O → CDP + H+ + Phosphate  (cytosol)
   Genes: ST2845483773

52. Ribonucleoside-diphosphate reductase (CDP), EC 1.17.4.1
   CDP + Reduced thioredoxin → DCDP + H2O + Oxidized thioredoxin  (cytosol)
   Genes: G_ST2845482628 or ST2845484368 or ST2845485314 or ST2845485336 or (G_ST2845483786 and ST2845483787)

53. Cytidylate kinase (dCMP), EC 2.7.4.25
   ATP + DCMP ⇌ ADP + DCDP  (cytosol)
   Genes: ST2845486604

54. Nucleoside-diphosphate kinase (ATP:dCDP), EC 2.7.4.6
   ATP + DCDP ⇌ ADP + DCTP  (cytosol)
   Genes: ST2845486969

55. DCTP deaminase, EC 3.5.4.13
   DCTP + H+ + H2O → DUTP + Ammonium  (cytosol)
   Genes: ST2845482829

56. DUTP diphosphatase, EC 3.6.1.23
   DUTP + H2O → DUMP + H+ + Diphosphate  (cytosol)
   Genes: G_ST2845481831 or ST2845484073 or ST2845484438 or ST2845485670

57. 5'-nucleotidase (dUMP), EC 3.1.3.89
   DUMP + H2O → Deoxyuridine + Phosphate  (cytosol)
   Genes: G_ST2845482742 or ST2845484148 or ST2845486833

58. Deoxyuridine kinase (ATP:Deoxyuridine), EC 2.7.1.21
   ATP + Deoxyuridine → ADP + DUMP + H+  (cytosol)
   Genes: ST2845484408

59. Thymidylate synthase, EC 2.1.1.45
   DUMP + 5,10-Methylenetetrahydrofolate → 7,8-Dihydrofolate + DTMP  (cytosol)
   Genes: ST2845487691

60. DTMP kinase, EC 2.7.4.9
   ATP + DTMP ⇌ ADP + DTDP  (cytosol)
   Genes: ST2845482954

61. Nucleoside-diphosphate kinase (ATP:dTDP), EC 2.7.4.6
   ATP + DTDP ⇌ ADP + DTTP  (cytosol)
   Genes: ST2845486969

62. Nucleoside triphosphate pyrophosphorylase (dttp), EC 3.6.1.19
   DTTP + H2O → DTMP + H+ + Diphosphate  (cytosol)
   Genes: G_ST2845481831 or ST2845484073 or ST2845485670

63. 5'-nucleotidase (dTMP), EC 3.1.3.89
   DTMP + H2O → Phosphate + Thymidine  (cytosol)
   Genes: G_ST2845482742 or ST2845484148 or ST2845486833

64. Thymidine kinase (ATP:thymidine), EC 2.7.1.21
   ATP + Thymidine → ADP + DTMP + H+  (cytosol)
   Genes: ST2845484408

65. Nucleoside-diphosphate kinase (ATP:dUDP), EC 2.7.4.6
   ATP + DUDP ⇌ ADP + DUTP  (cytosol)
   Genes: ST2845486969

66. Nucleoside triphosphate pyrophosphorylase (dctp), EC 3.6.1.65
   DCTP + H2O → DCMP + H+ + Diphosphate  (cytosol)
   Genes: G_ST2845481831 or ST2845483652 or ST2845484073 or ST2845485670 or ST2845485735

67. 5'-nucleotidase (dCMP), EC 3.1.3.89
   DCMP + H2O → Deoxycytidine + Phosphate  (cytosol)
   Genes: G_ST2845482742 or ST2845486833

68. Nucleoside triphosphate pyrophosphorylase (ctp), EC 3.6.1.8
   CTP + H2O → CMP + H+ + Diphosphate  (cytosol)
   Genes: G_ST2845481831 or ST2845483652 or ST2845485735

69. Diguanylate cyclase
   2 GTP → 2 Diphosphate + Cyclic diguanosine monophosphate  (cytosol)
   Genes: G_ST2845481597 or ST2845482050 or ST2845482215 or ST2845482463 or ST2845483514 or ST2845484059 or ST2845485285 or ST2845485460 or ST2845489282

70. GTP diphosphohydrolase, EC 3.6.1.5
   GTP + 2 H2O → GMP + 2 H+ + 2 Phosphate  (cytosol)
   Genes: ST2845486361

71. GTP amine hydrolysis (spontaneous)
   GTP + H+ + H2O → Ammonium + XTP  (cytosol)
   Genes: none (spontaneous)

72. Nucleoside triphosphate pyrophosphorylase (xtp), EC 3.6.1.66
   H2O + XTP → H+ + Diphosphate + Xanthosine 5'-phosphate  (cytosol)
   Genes: ST2845481656

73. Guanylate cyclase, EC 4.6.1.2
   GTP → 3',5'-Cyclic GMP + Diphosphate  (cytosol)
   Genes: ST2845486181

74. 3',5'-cyclic-nucleotide phosphodiesterase, EC 3.1.4.35
   3',5'-Cyclic GMP + H2O → GMP + H+  (cytosol)
   Genes: ST2845485318

75. Linear diguanylate phosphodiesterase
   H2O + 5-Phosphoguanylyl(3->5)guanosine → 2 GMP + H+  (cytosol)

76. Nucleoside-diphosphate kinase (ATP:GDP), EC 2.7.4.6
   ATP + GDP ⇌ ADP + GTP  (cytosol)
   Genes: ST2845486969

77. Nucleoside-diphosphate kinase (ATP:UDP), EC 2.7.4.6
   ATP + UDP ⇌ ADP + UTP  (cytosol)
   Genes: ST2845486969

78. Nucleoside triphosphate pyrophosphorylase (utp), EC 3.6.1.8
   H2O + UTP → H+ + Diphosphate + UMP  (cytosol)
   Genes: ST2845481831

79. Nicotinate-nucleotide adenylyltransferase, EC 2.7.7.18
   ATP + H+ + Nicotinate D-ribonucleotide ⇌ Deamino-NAD+ + Diphosphate  (cytosol)
   Genes: ST2845486996

80. 5'-nucleotidase (XMP), EC 3.1.3.5
   H2O + Xanthosine 5'-phosphate → Phosphate + Xanthosine  (periplasm)
   Genes: ST2845482308

81. 5'-nucleotidase (IMP), EC 3.1.3.5
   H2O + IMP → Inosine + Phosphate  (periplasm)
   Genes: ST2845482308

82. 5'-nucleotidase (UMP), EC 3.1.3.5
   H2O + UMP → Phosphate + Uridine  (periplasm)
   Genes: ST2845482308

83. 5'-nucleotidase (dCMP), EC 3.1.3.89
   DCMP + H2O → Deoxycytidine + Phosphate  (periplasm)
   Genes: ST2845482308

84. 5'-nucleotidase (CMP), EC 3.1.3.91
   CMP + H2O → Cytidine + Phosphate  (cytosol)
   Genes: G_ST2845482742 or ST2845486833

85. Cytidine deaminase, EC 3.5.4.5
   Cytidine + H+ + H2O → Ammonium + Uridine  (cytosol)
   Genes: ST2845483443

86. ATP:cytidine 5'-phosphotransferase, EC 2.7.1.48
   ATP + Cytidine → ADP + CMP + H+  (cytosol)
   Genes: ST2845485694

87. Cytidine kinase (GTP), EC 2.7.1.48
   Cytidine + GTP → CMP + GDP + H+  (cytosol)
   Genes: ST2845485694

88. 5'-nucleotidase (CMP), EC 3.1.3.91
   CMP + H2O → Cytidine + Phosphate  (periplasm)
   Genes: ST2845482308

89. 5'-nucleotidase (dTMP), EC 3.1.3.89
   DTMP + H2O → Phosphate + Thymidine  (periplasm)
   Genes: ST2845482308

90. 5'-nucleotidase (dAMP), EC 3.1.3.89
   DAMP + H2O → Deoxyadenosine + Phosphate  (periplasm)
   Genes: ST2845482308

91. 5'-nucleotidase (AMP), EC 3.1.3.5
   AMP + H2O → Adenosine + Phosphate  (cytosol)
   Genes: G_ST2845482742 or ST2845486833

92. Adenosine deaminase, EC 3.5.4.4
   Adenosine + H+ + H2O → Inosine + Ammonium  (cytosol)
   Genes: G_ST2845483457 or ST2845484241

93. Adenosine kinase, EC 2.7.1.74
   Adenosine + ATP → ADP + AMP + H+  (cytosol)
   Genes: G_ST2845483300 or ST2845485620 or ST2845487367

94. 5'-nucleotidase (AMP), EC 3.1.3.5
   AMP + H2O → Adenosine + Phosphate  (periplasm)
   Genes: ST2845482308

95. 5'-nucleotidase (dGMP), EC 3.1.3.89
   DGMP + H2O → Deoxyguanosine + Phosphate  (periplasm)
   Genes: ST2845482308

96. 5'-nucleotidase (GMP), EC 3.1.3.5
   GMP + H2O → Guanosine + Phosphate  (periplasm)
   Genes: ST2845482308

97. Nucleoside-triphosphatase (GTP), EC 3.6.5.6
   GTP + H2O → GDP + H+ + Phosphate  (cytosol)
   Genes: ST2845483773

98. Nucleoside triphosphate pyrophosphorylase (gtp), EC 3.6.1.8
   GTP + H2O → GMP + H+ + Diphosphate  (cytosol)
   Genes: G_ST2845481831 or ST2845487724

99. Nucleoside triphosphate pyrophosphorylase (atp), EC 3.6.1.8
   ATP + H2O → AMP + H+ + Diphosphate  (cytosol)
   Genes: ST2845481831

100. Nucleoside triphosphate tripolyhydrolase
   GTP + H2O → Guanosine + Inorganic triphosphate  (cytosol)
   Genes: ST2845487073

101. Ribonucleoside-diphosphate reductase (ADP), EC 1.17.4.1
   ADP + Reduced thioredoxin → DADP + H2O + Oxidized thioredoxin  (cytosol)
   Genes: G_ST2845482628 or ST2845484368 or ST2845485314 or ST2845485336 or (G_ST2845483786 and ST2845483787)

102. Deoxyadenylate kinase, EC 2.7.4.3
   ATP + DAMP ⇌ ADP + DADP  (cytosol)
   Genes: G_ST2845482621 or ST2845483300

103. Nucleoside-diphosphate kinase (ATP:dADP), EC 2.7.4.6
   ATP + DADP ⇌ ADP + DATP  (cytosol)
   Genes: ST2845486969

104. Nucleoside triphosphate pyrophosphorylase (datp), EC 3.6.1.19
   DATP + H2O → DAMP + H+ + Diphosphate  (cytosol)
   Genes: ST2845481831

105. 5'-nucleotidase (dAMP), EC 3.1.3.89
   DAMP + H2O → Deoxyadenosine + Phosphate  (cytosol)
   Genes: G_ST2845482742 or ST2845486833

106. Deoxyadenosine deaminase, EC 3.5.4.4
   Deoxyadenosine + H+ + H2O → Deoxyinosine + Ammonium  (cytosol)
   Genes: ST2845484241

107. Ribonucleoside-diphosphate reductase (GDP), EC 1.17.4.1
   GDP + Reduced thioredoxin → DGDP + H2O + Oxidized thioredoxin  (cytosol)
   Genes: G_ST2845482628 or ST2845484368 or ST2845485314 or ST2845485336 or (G_ST2845483786 and ST2845483787)

108. Deoxyguanylate kinase (dGMP:ATP), EC 2.7.4.8
   ATP + DGMP ⇌ ADP + DGDP  (cytosol)
   Genes: G_ST2845485698 or ST2845486325

109. Nucleoside-diphosphate kinase (ATP:dGDP), EC 2.7.4.6
   ATP + DGDP ⇌ ADP + DGTP  (cytosol)
   Genes: ST2845486969

110. Nucleoside triphosphate pyrophosphorylase (dgtp), EC 3.6.1.19
   DGTP + H2O → DGMP + H+ + Diphosphate  (cytosol)
   Genes: G_ST2845481831 or ST2845487724

111. 5'-nucleotidase (dGMP), EC 3.1.3.89
   DGMP + H2O → Deoxyguanosine + Phosphate  (cytosol)
   Genes: G_ST2845482742 or ST2845486833

112. Nucleoside triphosphate tripolyhydrolase, EC 3.1.5.1
   DGTP + H2O → Deoxyguanosine + Inorganic triphosphate  (cytosol)
   Genes: ST2845487073

113. Ribonucleoside-diphosphate reductase (UDP), EC 1.17.4.1
   Reduced thioredoxin + UDP → DUDP + H2O + Oxidized thioredoxin  (cytosol)
   Genes: G_ST2845482628 or ST2845484368 or ST2845485314 or ST2845485336 or (G_ST2845483786 and ST2845483787)

Genes: ST2845486833, ST2845485137, G_ST2845483457, ST2845484241, ST2845483300, G_ST2845483512, ST2845486181, G_ST2845483300, ST2845485620, ST2845487367, G_ST2845483652, ST2845483908, ST2845484073, ST2845484080, ST2845484455, ST2845486198, ST2845486438, ST2845486622, ST2845486362, G_ST2845484517, ST2845486379, ST2845485275, G_ST2845482430, ST2845482899, ST2845483238, ST2845483443, ST2845485694, ST2845486604, G_ST2845482621, ST2845482829, G_ST2845485698, ST2845486325, G_ST2845481597, ST2845482050, ST2845482215, ST2845482463, ST2845483514, ST2845484059, ST2845485285, ST2845485460, ST2845489282, ST2845482954, ST2845484408, G_ST2845481831, ST2845484438, ST2845485670, ST2845486361, G_ST2845482830, ST2845482985, G_ST2845481702, ST2845484693, ST2845484695, ST2845489348, ST2845485189, G_ST2845485582, ST2845485583, G_ST2845486282, G_ST2845489347, ST2845486282, ST2845486969, ST2845486996, G_ST2845482742, ST2845484148, ST2845482308, ST2845482742, ST2845483773, ST2845487724, ST2845481656, ST2845483652, ST2845485735, ST2845481831, G_ST2845481656, ST2845487073, ST2845485318, ST2845484915, ST2845483480, G_ST2845488342, G_ST2845482216, ST2845484500, G_ST2845484500, ST2845488342, G_ST2845482628, ST2845484368, ST2845485314, ST2845485336, G_ST2845483786, ST2845483787, ST2845483444, ST2845487691, G_ST2845484216, G_ST2845482426, ST2845486334, ST2845484897, ST2845487303, ST2845482830

Subsystem: Nucleotide Salvage Pathway